Reactions with no subsystem in an organism or community that the file does not name
Subsystem of SRR9220656.asm1 (Gibbons-Lab/2021_microbiome_course_data), a genome-scale metabolic model of an organism or community that the file does not name. It holds 55 reactions and 49 genes.

1. Aryl alcohol dehydrogenase (AALDH)
   Nicotinamide adenine dinucleotide - reduced + Phenylacetaldehyde ⇌ Nicotinamide adenine dinucleotide + Phenylethyl alcohol  (cytosol)
   Genes: k141_27_16

2. Acyl-CoA dehydrogenase (decanoyl-CoA) (ACOAD4), EC 1.3.99.3
   Decanoyl-CoA (n-C10:0CoA) + Nicotinamide adenine dinucleotide → Trans-Dec-2-enoyl-CoA + H+ + Nicotinamide adenine dinucleotide - reduced  (cytosol)
   Genes: k141_161_131
   MetaNetX MNXR95311

3. Acyl-CoA dehydrogenase (dodecanoyl-CoA) (ACOAD5)
   Dodecanoyl-CoA (n-C12:0CoA) + Nicotinamide adenine dinucleotide → Trans-Dodec-2-enoyl-CoA + H+ + Nicotinamide adenine dinucleotide - reduced  (cytosol)
   Genes: k141_161_131
   Rhea 45408, 45409; MetaNetX MNXR95313

4. Aconitase I (ACONTa_1)
   Citrate ⇌ Cis-Aconitate + H2O  (cytosol)
   Genes: k141_196_142

5. Aconitase II (ACONTb_1)
   Cis-Aconitate + H2O ⇌ Isocitrate  (cytosol)
   Genes: k141_196_142

6. Phosphoadenylyl selenate reductase  thioredoxin (ADSELR)
   3'-Phosphoadenylylselenate + Reduced thioredoxin → 2 H+ + Adenosine 3',5'-bisphosphate + Selenite + Oxidized thioredoxin  (cytosol)
   Genes: k141_100_65 or k141_179_14 or k141_26_6

7. Phosphoribosylaminoimidazole carboxylase (AIRCra)
   5-amino-1-(5-phospho-D-ribosyl)imidazole + ATP + CO2 + H2O → 5-Carboxyamino-1-(5-phospho-D-ribosyl)imidazole + ADP + 2 H+ + Phosphate  (cytosol)
   Genes: k141_104_11

8. Phosphoribosylaminoimidazole carboxymutase (AIRCrb)
   5-Carboxyamino-1-(5-phospho-D-ribosyl)imidazole → 5-amino-1-(5-phospho-D-ribosyl)imidazole-4-carboxylate  (cytosol)
   Genes: k141_104_12

9. Anthranilate synthase (NH3) (ANSN)
   Chorismate + Ammonia → Anthranilate + H2O + Pyruvate  (cytosol)
   Genes: k141_28_11 and k141_57_191

10. Pyruvate acetaldehydetransferase (decarboxylating) (ACLSa_1)
   2 H+ + Pyruvate + Thiamine diphosphate → 2-(alpha-Hydroxyethyl)thiamine diphosphate + CO2  (cytosol)
   Genes: k141_100_76 and k141_120_116 and k141_196_105

11. 2-aceto-2-hydroxybutanoate synthase (ACHBS2)
   2-(alpha-Hydroxyethyl)thiamine diphosphate + 2-Oxobutanoate → (S)-2-Aceto-2-hydroxybutanoate + H+ + Thiamine diphosphate  (cytosol)
   Genes: k141_100_76 and k141_120_116 and k141_196_105

12. PDC
   2-(alpha-Hydroxyethyl)thiamine diphosphate ⇌ Acetaldehyde + Thiamine diphosphate  (cytosol)

13. Biomass reaction (Growth)
   0.000223 10-Formyltetrahydrofolate + 0.513689 L-Alanine + 0.000223 S-Adenosyl-L-methionine + 0.295792 L-Arginine + 0.241055 L-Asparagine + 0.241055 L-Aspartate + 54.1248 ATP + 0.005205 Calcium + 0.005205 Chloride + 0.000576 Coenzyme A + 0.0001 Co2+ + 0.133508 CTP + 0.000709 Copper + 0.09158 L-Cysteine + 0.026166 DATP + 0.027017 DCTP + 0.027017 DGTP + 0.026166 DTTP + 0.000223 Flavin adenine dinucleotide oxidized + 0.006715 Fe2+ + 0.007808 Iron (Fe3+) + 0.26316 L-Glutamine + 0.26316 L-Glutamate + 0.612638 Glycine + 0.215096 GTP + 48.6015 H2O + 0.094738 L-Histidine + 0.290529 L-Isoleucine + 0.195193 Potassium + 0.450531 L-Leucine + 0.343161 L-Lysine + 0.153686 L-Methionine + 0.008675 Magnesium + 0.000223 5,10-Methylenetetrahydrofolate + 0.000691 Manganese + 0.0001 Menaquinol 8 + 0.001831 Nicotinamide adenine dinucleotide + 0.000447 Nicotinamide adenine dinucleotide phosphate + 0.185265 L-Phenylalanine + 0.221055 L-Proline + 0.000223 Pyridoxal 5'-phosphate + 0.000223 Riboflavin C17H20N4O6 + 0.215792 L-Serine + 0.004338 Sulfate + 0.000223 5,6,7,8-Tetrahydrofolate + 0.000223 Thiamine diphosphate + 0.253687 L-Threonine + 0.056843 L-Tryptophan + 0.137896 L-Tyrosine + 0.1 Undecaprenyl-diphospho-N-acetylmuramoyl-(N-acetylglucosamine)-L-ala-D-glu-meso-2,6-diaminopimeloyl-D-ala-D-ala + 0.144104 UTP + 0.423162 L-Valine + 0.000341 Zinc → 53.95 ADP + 53.95 H+ + 53.9457 Phosphate + 0.773903 Diphosphate  (cytosol)

14. Acetolactate synthase (ACLSb_1)
   2-(alpha-Hydroxyethyl)thiamine diphosphate + Pyruvate → (S)-2-Acetolactate + H+ + Thiamine diphosphate  (cytosol)
   Genes: k141_100_76 and k141_120_116 and k141_196_105

15. L-alanine dehydrogenase (ALAD_L2)
   2 H+ + Nicotinamide adenine dinucleotide - reduced + Ammonia + Pyruvate → L-Alanine + H2O + Nicotinamide adenine dinucleotide  (cytosol)
   Genes: k141_19_9

16. L-asparaginase (ASNN_1)
   L-Asparagine + H2O → L-Aspartate + H+ + Ammonia  (cytosol)
   Genes: k141_194_27

17. L-aspartate oxidase (deaminating; oxaloacetate) (ASPO5_2)
   L-Aspartate + H2O + O2 → Hydrogen peroxide + H+ + Ammonia + Oxaloacetate  (cytosol)
   Genes: k141_1_126

18. Catalase  periplasm (CATpp)
   2 Hydrogen peroxide → 2 H2O + O2  (periplasm)
   Genes: k141_142_121

19. Carbamate kinase (CBMK4)
   ATP + CO2 + Ammonia → ADP + Carbamoyl phosphate + H+  (cytosol)
   Genes: k141_104_10

20. CTP synthase (NH3) (CTPS1_2)
   ATP + Ammonia + UTP → ADP + CTP + H+ + Phosphate  (cytosol)
   Genes: k141_125_216

21. Cyanate aminohydrolase (CYNTAH_1)
   Cyanate + 2 H+ + Bicarbonate → 2 CO2 + Ammonia  (cytosol)
   Genes: k141_199_147

22. Dihydromonapterin reductase (DHMPTRx)
   Dihydromonapterin + H+ + Nicotinamide adenine dinucleotide - reduced → Nicotinamide adenine dinucleotide + Tetrahydromonapterin  (cytosol)
   Genes: k141_195_6

23. Diaminohydroxyphosphoribosylaminopyrimidine deaminase (DHPPDA_2)
   2 5 Diamino 6 hydroxy 4 5 phosphoribosylamino pyrimidine + H2O → 5-Amino-6-(5'-phosphoribosylamino)uracil + Ammonia  (cytosol)
   Genes: k141_199_80

24. FGFT
   N2-Formyl-N1-(5-phospho-D-ribosyl)glycinamide + 2 H+ + 5,6,7,8-Tetrahydrofolate → N1-(5-Phospho-D-ribosyl)glycinamide + H2O + 5,10-Methenyltetrahydrofolate  (cytosol)
   Genes: k141_120_8 or k141_142_238

25. Flavodoxin reductase (NADPH) (FLDR), EC 1.19.1.1
   Flavodoxin (oxidized) - obsolete + H+ + Nicotinamide adenine dinucleotide phosphate - reduced → Flavodoxin (reduced) - obsolete + Nicotinamide adenine dinucleotide phosphate  (cytosol)
   Genes: (k141_115_117 and k141_73_91) or (k141_125_90 and k141_73_91)
   KEGG R11485; MetaNetX MNXR99598

26. Carboxylic acid dissociation (H2CO3D2)
   H+ + Bicarbonate ⇌ Carbonic acid  (cytosol)
   Genes: none (spontaneous)
   MetaNetX MNXR138494

27. Histidinol dehydrogenase (HISTDa_1)
   L-Histidinol + Nicotinamide adenine dinucleotide → 2 H+ + L-Histidinal + Nicotinamide adenine dinucleotide - reduced  (cytosol)
   Genes: k141_25_11

28. Histidinal dehydrogenase (HISTDb_1)
   H2O + L-Histidinal + Nicotinamide adenine dinucleotide → H+ + L-Histidine + Nicotinamide adenine dinucleotide - reduced  (cytosol)
   Genes: k141_25_11

29. Hydroxymethylbilane synthase (HMBS_1)
   H2O + 4 Porphobilinogen → 4 H+ + Hydroxymethylbilane + 4 Ammonia  (cytosol)
   Genes: k141_100_45

30. Malolactic enzyme (MALLAC)
   H+ + L-Malate → CO2 + L-Lactate  (cytosol)
   Genes: k141_27_15

31. 2C-methyl-D-erythritol 2,4 cyclodiphosphate dehydratase (FRDX) (MECDPDH3_syn)
   2-C-methyl-D-erythritol 2,4-cyclodiphosphate + 2 Reduced ferredoxin + H+ → 2 Oxidized ferredoxin + 1-hydroxy-2-methyl-2-(E)-butenyl 4-diphosphate + H2O  (cytosol)
   Genes: k141_1_67

32. NADH peroxidase (NADHPO), EC 1.11.1.1
   Hydrogen peroxide + H+ + Nicotinamide adenine dinucleotide - reduced → 2 H2O + Nicotinamide adenine dinucleotide  (cytosol)
   Genes: k141_125_289 or (k141_115_182 and k141_115_183)
   Rhea 18509, 18510; KEGG R00090; MetaNetX MNXR101879

33. NADH oxidase (NOX), EC 1.6.3.1, 1.6.3.3
   H+ + Nicotinamide adenine dinucleotide - reduced + O2 → Hydrogen peroxide + Nicotinamide adenine dinucleotide  (cytosol)
   Genes: k141_115_182 or k141_125_289
   Rhea 11264, 11265; KEGG R07171; MetaNetX MNXR102010

34. Phosphonate hydrogenase (periplasm) (PPTHpp)
   H2O + Phosphonate → Hydrogen + Phosphate  (periplasm)
   Genes: k141_199_111
   Rhea 29451, 29452; MetaNetX MNXR103149

35. Prenyl transferase (PREN)
   Farnesyl diphosphate + 4 Isopentenyl diphosphate → All-trans-Heptaprenyl diphosphate + 4 Diphosphate  (cytosol)
   Genes: k141_198_170

36. L-threonine deaminase (THRD_L_1)
   L-Threonine → 2-Oxobutanoate + H+ + Ammonia  (cytosol)
   Genes: k141_100_72

37. Thymidine kinase GTPThymidine (TMDK2)
   GTP + Thymidine → DTMP + GDP + H+  (cytosol)
   Genes: k141_119_7

38. Tryptophan synthase (TRPS3_1)
   C'-(3-Indolyl)-glycerol 3-phosphate → Glyceraldehyde 3-phosphate + Indole  (cytosol)
   Genes: k141_28_7 and k141_28_8

39. Tryptophan synthase (TRPS2_1)
   Indole + L-Serine ⇌ H2O + L-Tryptophan  (cytosol)
   Genes: k141_28_7 and k141_28_8

40. Aromatic amino acid aminotransferase phenylalanine (araphe3)
   Indolepyruvate + L-Phenylalanine ⇌ Phenylpyruvate + L-Tryptophan  (cytosol)
   Genes: k141_115_188

41. Aromatic amino acid aminotransferase phenylalanine (araphe1)
   4-Methyl-2-oxopentanoate + L-Phenylalanine ⇌ L-Leucine + Phenylpyruvate  (cytosol)
   Genes: k141_115_188

42. Aromatic amino acid aminotransferase tryptophan (aratry1)
   4-Methyl-2-oxopentanoate + L-Tryptophan ⇌ Indolepyruvate + L-Leucine  (cytosol)
   Genes: k141_115_188

43. Aromatic amino acid aminotransferase tryptophan (aratry2)
   (S)-3-Methyl-2-oxopentanoate + L-Tryptophan ⇌ L-Isoleucine + Indolepyruvate  (cytosol)
   Genes: k141_115_188

44. Aromatic amino acid aminotransferase phenylalanine (araphe2)
   (S)-3-Methyl-2-oxopentanoate + L-Phenylalanine ⇌ L-Isoleucine + Phenylpyruvate  (cytosol)
   Genes: k141_115_188

45. Aromatic amino acid aminotransferase tyrosine (aratyr2)
   (S)-3-Methyl-2-oxopentanoate + L-Tyrosine ⇌ 3-(4-Hydroxyphenyl)pyruvate + L-Isoleucine  (cytosol)
   Genes: k141_115_188

46. Aromatic amino acid aminotransferase tyrosine (aratyr1)
   4-Methyl-2-oxopentanoate + L-Tyrosine ⇌ 3-(4-Hydroxyphenyl)pyruvate + L-Leucine  (cytosol)
   Genes: k141_115_188

47. Aromatic amino acid aminotransferase tyrosine (aratyr3)
   Phenylpyruvate + L-Tyrosine ⇌ 3-(4-Hydroxyphenyl)pyruvate + L-Phenylalanine  (cytosol)
   Genes: k141_115_188

48. Aromatic amino acid aminotransferase tyrosine (aratyr4)
   Indolepyruvate + L-Tyrosine ⇌ 3-(4-Hydroxyphenyl)pyruvate + L-Tryptophan  (cytosol)
   Genes: k141_115_188

49. Phosphoadenylyl selenate reductase  glutaredoxin (ADSELR2)
   3'-Phosphoadenylylselenate + Glutaredoxin (reduced) → Glutaredoxin (oxidized) + 2 H+ + Adenosine 3',5'-bisphosphate + Selenite  (cytosol)
   Genes: k141_90_44

50. Glutaredoxin reductase (GRXR), EC 1.8.4.2
   Glutaredoxin (oxidized) + 2 Reduced glutathione → Glutaredoxin (reduced) + Oxidized glutathione  (cytosol)
   Genes: k141_142_44 or k141_149_22 or k141_194_50 or k141_90_44
   MetaNetX MNXR100431

51. Glutamine synthetase (GLNS_1)
   ATP + L-Glutamate + Ammonia → ADP + L-Glutamine + Phosphate  (cytosol)
   Genes: k141_202_4

52. Glutaminase (GLUN_1)
   L-Glutamine + H2O → L-Glutamate + H+ + Ammonia  (cytosol)
   Genes: k141_118_23

53. Glutamyl tRNA synthetase (GLUTRS_2)
   ATP + L-Glutamate + TRNA (Glu) → AMP + L-Glutamyl-tRNA(Glu) + Diphosphate  (cytosol)
   Genes: k141_120_93

54. Glycine oxidoreductase (NADH) (GOR1)
   Glyoxylate + 2 H+ + Nicotinamide adenine dinucleotide - reduced + Ammonia → Glycine + H2O + Nicotinamide adenine dinucleotide  (cytosol)
   Genes: k141_19_9

55. Glycine oxidase (GOX)
   Glycine + H2O + O2 → Glyoxylate + Hydrogen peroxide + H+ + Ammonia  (cytosol)
   Genes: k141_207_17

Genes: k141_27_16, k141_100_76, k141_120_116, k141_196_105, k141_161_131, k141_196_142, k141_100_65, k141_179_14, k141_26_6, k141_90_44, k141_104_11, k141_104_12, k141_19_9, k141_28_11, k141_57_191, k141_194_27, k141_1_126, k141_142_121, k141_104_10, k141_125_216, k141_199_147, k141_195_6, k141_199_80, k141_120_8, k141_142_238, k141_115_117, k141_73_91, k141_125_90, k141_202_4, k141_118_23, k141_120_93, k141_207_17, k141_142_44, k141_149_22, k141_194_50, k141_25_11, k141_100_45, k141_27_15, k141_1_67, k141_125_289, k141_115_182, k141_115_183, k141_199_111, k141_198_170, k141_100_72, k141_119_7, k141_28_7, k141_28_8, k141_115_188